Metabolic pathways - Candidatus Andeanibacterium colombiense (part 6 of 7)
KEGG pathway acob01100
Organism: Candidatus Andeanibacterium colombiense (Prokaryotes > Bacteria > Alphaproteobacteria > Andeanibacterium)
Projected from a reference pathway through KEGG orthologs, so not all of it need apply to this organism.

[Further reactions]
* GTP <=> 3',5'-Cyclic GMP. GTP <=> 3',5'-Cyclic GMP + Diphosphate (R00434, EC 4.6.1.1). Catalysed by adenylate cyclase: P0Y56_00500, P0Y56_00505.
* Xanthosine 5'-phosphate <=> Xanthosine. Xanthosine 5'-phosphate + H2O <=> Xanthosine + Orthophosphate (R02719, EC 3.1.3.5). Catalysed by 5'-nucleotidase: P0Y56_09310; 5'/3'-nucleotidase: surE.
* dGTP <=> dGMP. dGTP + H2O <=> dGMP + Diphosphate (R01855, EC 3.6.1.-). Catalysed by XTP/dITP diphosphohydrolase: rdgB (P0Y56_01765).
* dGTP <=> Deoxyguanosine. dGTP + H2O <=> Deoxyguanosine + Triphosphate (R01856, EC 3.1.5.1). Catalysed by dGTPase: P0Y56_04830.
* Deoxyguanosine <=> dGMP. dGMP + H2O <=> Deoxyguanosine + Orthophosphate (R01968, EC 3.1.3.5). Catalysed by 5'-nucleotidase: P0Y56_09310; 5'/3'-nucleotidase: surE.
* Dihydrofolate <=> Folate. Dihydrofolate + NAD+ <=> Folate + NADH + H+ (R02235, EC 1.5.1.3). Catalysed by dihydrofolate reductase: P0Y56_11050.
* Folate <=> Tetrahydrofolate. Tetrahydrofolate + 2 NAD+ <=> Folate + 2 NADH + 2 H+ (R00937, EC 1.5.1.3). Catalysed by dihydrofolate reductase: P0Y56_11050.
* Folinic acid <=> 5,10-Methenyltetrahydrofolate. ATP + Folinic acid + H+ <=> ADP + Orthophosphate + 5,10-Methenyltetrahydrofolate (R02301, EC 6.3.3.2). Catalysed by 5-formyltetrahydrofolate cyclo-ligase: P0Y56_02540, P0Y56_05265.
* Tetrahydrofolate <=> 10-Formyltetrahydrofolate. L-Methionyl-tRNA + 10-Formyltetrahydrofolate <=> Tetrahydrofolate + N-Formylmethionyl-tRNA (R03940, EC 2.1.2.9). Catalysed by methionyl-tRNA formyltransferase: fmt (P0Y56_05065).
* Tetrahydrofolate <=> 5,10-Methenyltetrahydrofolate. 5'-Phosphoribosylglycinamide + 5,10-Methenyltetrahydrofolate + H2O <=> 5'-Phosphoribosyl-N-formylglycinamide + Tetrahydrofolate (R04326, EC 2.1.2.2). Catalysed by phosphoribosylglycinamide formyltransferase 1: P0Y56_16730.
* Folate <=> Tetrahydrofolate. Tetrahydrofolate + 2 NADP+ <=> Folate + 2 NADPH + 2 H+ (R00940, EC 1.5.1.3). Catalysed by dihydrofolate reductase: P0Y56_11050.
* Dihydrofolate <=> Folate. Dihydrofolate + NADP+ <=> Folate + NADPH + H+ (R02236, EC 1.5.1.3). Catalysed by dihydrofolate reductase: P0Y56_11050.
* Thiosulfate <=> Sulfite. Thiosulfate + Cyanide ion <=> Sulfite + Thiocyanate (R01931, EC 2.8.1.1). Catalysed by thiosulfate/3-mercaptopyruvate sulfurtransferase: sseA.
* AMP <=> Adenine. AMP + H2O <=> Adenine + D-Ribose 5-phosphate (R00182, EC 3.2.2.4). Catalysed by AMP nucleosidase: P0Y56_03005.
* Adenosine <=> Adenine. Adenosine + Orthophosphate <=> Adenine + alpha-D-Ribose 1-phosphate (R01561, EC 2.4.2.1). Catalysed by purine-nucleoside/S-methyl-5'-thioadenosine phosphorylase / adenosine deaminase: pgeF.
* AMP <=> Adenine. AMP + Diphosphate <=> Adenine + 5-Phospho-alpha-D-ribose 1-diphosphate (R00190, EC 2.4.2.7). Catalysed by adenine phosphoribosyltransferase: P0Y56_11125.
* ATP <=> AMP. ATP + H2O <=> AMP + Diphosphate (R00087, EC 3.6.1.9). Catalysed by nucleoside triphosphate diphosphatase: mazG.
* ATP <=> 3',5'-Cyclic AMP. ATP <=> 3',5'-Cyclic AMP + Diphosphate (R00089, EC 4.6.1.1). Catalysed by adenylate cyclase: P0Y56_00500, P0Y56_00505.
* dATP <=> dADP. dATP + Pyruvate <=> dADP + Phosphoenolpyruvate (R01138, EC 2.7.1.40). Catalysed by pyruvate kinase: pyk.
* dADP <=> dAMP. ATP + dAMP <=> ADP + dADP (R01547, EC 2.7.4.3). Catalysed by adenylate kinase: P0Y56_03740.
* dAMP <=> Deoxyadenosine. dAMP + H2O <=> Deoxyadenosine + Orthophosphate (R02088, EC 3.1.3.5). Catalysed by 5'-nucleotidase: P0Y56_09310; 5'/3'-nucleotidase: surE.
* L-Methionine <=> Methanethiol. L-Methionine + H2O <=> Methanethiol + Ammonia + 2-Oxobutanoate (R00654, EC 4.4.1.11). Catalysed by methionine-gamma-lyase: P0Y56_09030.
* L-Methionine <=> L-Methionine S-oxide. L-Methionine + Thioredoxin disulfide + H2O <=> L-Methionine S-oxide + Thioredoxin (R02025, EC 1.8.4.14). Catalysed by L-methionine (R)-S-oxide reductase: P0Y56_10690.
* Cob(I)yrinate a,c diamide <=> Adenosyl cobyrinate a,c diamide. Cob(I)yrinate a,c diamide + ATP <=> Adenosyl cobyrinate a,c diamide + Triphosphate (R05220, EC 2.5.1.17). Catalysed by cob(I)alamin adenosyltransferase: P0Y56_11585.
* 1-(5'-Phosphoribosyl)-5-amino-4-imidazolecarboxamide <=> 5-Amino-4-imidazolecarboxyamide. 1-(5'-Phosphoribosyl)-5-amino-4-imidazolecarboxamide + Diphosphate <=> 5-Amino-4-imidazolecarboxyamide + 5-Phospho-alpha-D-ribose 1-diphosphate (R04378, EC 2.4.2.7). Catalysed by adenine phosphoribosyltransferase: P0Y56_11125.
* Dimethylallyl diphosphate <=> tRNA containing 6-isopentenyladenosine. Dimethylallyl diphosphate + tRNA adenine <=> Diphosphate + tRNA containing 6-isopentenyladenosine (R01122, EC 2.5.1.75). Catalysed by tRNA dimethylallyltransferase: miaA (P0Y56_02270).
* 3-Methyl-2-oxobutanoic acid <=> L-Valine. L-Valine + H2O + NAD+ <=> 3-Methyl-2-oxobutanoic acid + Ammonia + NADH + H+ (R01434, EC 1.4.1.9). Catalysed by leucine dehydrogenase: P0Y56_08795.
* (S)-3-Methyl-2-oxopentanoic acid <=> L-Isoleucine. L-Isoleucine + NAD+ + H2O <=> (S)-3-Methyl-2-oxopentanoic acid + Ammonia + NADH + H+ (R02196, EC 1.4.1.9). Catalysed by leucine dehydrogenase: P0Y56_08795.
* D-Fructose <=> D-Fructose 6-phosphate. ATP + D-Fructose <=> ADP + D-Fructose 6-phosphate (R00760, EC 2.7.1.4). Catalysed by fructokinase: P0Y56_14990.
* D-Fructose 1-phosphate <=> Glycerone phosphate. D-Fructose 1-phosphate <=> Glycerone phosphate + D-Glyceraldehyde (R02568, EC 4.1.2.13). Catalysed by fructose-bisphosphate aldolase, class I: P0Y56_02510; fructose-bisphosphate aldolase, class II: P0Y56_05540.
* D-Mannose <=> D-Mannose 6-phosphate. Protein N(pi)-phospho-L-histidine + D-Mannose <=> Protein histidine + D-Mannose 6-phosphate (R02630, EC 2.7.1.191). Catalysed by mannose PTS system EIIA component: P0Y56_05000.
* beta-D-Glucose <=> beta-D-Glucose 6-phosphate. ATP + beta-D-Glucose <=> ADP + beta-D-Glucose 6-phosphate (R01600, EC 2.7.1.2). Catalysed by glucokinase: glk.
* CTP <=> CMP. CTP + H2O <=> CMP + Diphosphate (R00515, EC 3.6.1.9, 3.6.1.-). Catalysed by nucleoside triphosphate diphosphatase: mazG; nucleoside triphosphate pyrophosphatase: P0Y56_05285, P0Y56_10625.
* CMP <=> Cytidine. CMP + H2O <=> Cytidine + Orthophosphate (R00511, EC 3.1.3.5). Catalysed by 5'-nucleotidase: P0Y56_09310; 5'/3'-nucleotidase: surE.
* Cytidine <=> Uridine. Cytidine + H2O <=> Uridine + Ammonia (R01878, EC 3.5.4.5). Catalysed by cytidine deaminase: P0Y56_12260.
* CDP <=> CMP. ATP + CMP <=> ADP + CDP (R00512, EC 2.7.4.25). Catalysed by CMP/dCMP kinase: P0Y56_03125.
* dCTP <=> dUTP. dCTP + H2O <=> dUTP + Ammonia (R02325, EC 3.5.4.13). Catalysed by dCTP deaminase: dcd (P0Y56_08535).
* dUDP <=> dUMP. ATP + dUMP <=> ADP + dUDP (R02098, EC 2.7.4.9). Catalysed by dTMP kinase: tmk.
* (S)-5-Amino-3-oxohexanoic acid <=> L-3-Aminobutyryl-CoA. (S)-5-Amino-3-oxohexanoic acid + Acetyl-CoA <=> L-3-Aminobutyryl-CoA + Acetoacetate (R10564, EC 2.3.1.247). Catalysed by 3-keto-5-aminohexanoate cleavage enzyme: P0Y56_15370.
* L-Serine <=> D-Serine (R00589, EC 5.1.1.10). Catalysed by amino-acid racemase: P0Y56_04835.
* L-Serine <=> Dehydroalanine. L-Serine <=> Dehydroalanine + H2O (R00590, EC 4.3.1.17). Catalysed by L-serine dehydratase: P0Y56_08650.
* L-Serine <=> 5,10-Methylenetetrahydromethanopterin. L-Serine + 5,6,7,8-Tetrahydromethanopterin <=> 5,10-Methylenetetrahydromethanopterin + Glycine + H2O (R09099, EC 2.1.2.1). Catalysed by glycine hydroxymethyltransferase: P0Y56_02170.
* D-Glycerate <=> 2-Hydroxy-3-oxopropanoate. D-Glycerate + NAD+ <=> 2-Hydroxy-3-oxopropanoate + NADH + H+ (R01745, EC 1.1.1.60). Catalysed by 2-hydroxy-3-oxopropionate reductase: P0Y56_15940.
* D-Glycerate <=> 2-Hydroxy-3-oxopropanoate. D-Glycerate + NADP+ <=> 2-Hydroxy-3-oxopropanoate + NADPH + H+ (R01747, EC 1.1.1.60). Catalysed by 2-hydroxy-3-oxopropionate reductase: P0Y56_15940.
* N-Acetyl-D-glucosamine <=> N-Acetyl-alpha-D-glucosamine 1-phosphate. N-Acetyl-D-glucosamine + ATP <=> N-Acetyl-alpha-D-glucosamine 1-phosphate + ADP (R08968, EC 2.7.1.162, 2.7.1.-). Catalysed by N-acetylmuramate 1-kinase: P0Y56_00725.
* Chitobiose <=> N-Acetyl-D-glucosamine. Chitobiose + H2O <=> 2 N-Acetyl-D-glucosamine (R00022, EC 3.2.1.52). Catalysed by beta-N-acetylhexosaminidase: nagZ (P0Y56_07190).
* Uroporphyrinogen I <=> Coproporphyrinogen I. Uroporphyrinogen I <=> Coproporphyrinogen I + 4 CO2 (R04972, EC 4.1.1.37). Catalysed by uroporphyrinogen decarboxylase: hemE.
* Heme <=> Heme O. Heme + H2O + trans,trans-Farnesyl diphosphate <=> Heme O + Diphosphate (R07411, EC 2.5.1.141). Catalysed by heme o synthase: P0Y56_04500.
* Heme O <=> Heme A. Heme O + H2O + 2 Acceptor <=> Heme A + 2 Reduced acceptor (R07412, EC 1.17.99.9). Catalysed by heme a synthase: P0Y56_10480.
* L-Proline <=> Hydroxyproline. L-Proline + 2-Oxoglutarate + Oxygen <=> Hydroxyproline + Succinate + CO2 (R01252, EC 1.14.11.2). Catalysed by prolyl 4-hydroxylase: P0Y56_00210, P0Y56_17005.
* Hydroxyproline <=> L-1-Pyrroline-3-hydroxy-5-carboxylate. Hydroxyproline + NAD+ <=> L-1-Pyrroline-3-hydroxy-5-carboxylate + NADH + H+ (R03291, EC 1.5.1.2). Catalysed by pyrroline-5-carboxylate reductase: proC.
* Hydroxyproline <=> L-1-Pyrroline-3-hydroxy-5-carboxylate. Hydroxyproline + NADP+ <=> L-1-Pyrroline-3-hydroxy-5-carboxylate + NADPH + H+ (R03293, EC 1.5.1.2). Catalysed by pyrroline-5-carboxylate reductase: proC.
* UMP <=> UTP. UTP + H2O <=> UMP + Diphosphate (R00662, EC 3.6.1.9, 3.6.1.-). Catalysed by nucleoside triphosphate diphosphatase: mazG; nucleoside triphosphate pyrophosphatase: P0Y56_05285, P0Y56_10625.
* UMP <=> Uridine. UMP + H2O <=> Uridine + Orthophosphate (R00963, EC 3.1.3.5). Catalysed by 5'-nucleotidase: P0Y56_09310; 5'/3'-nucleotidase: surE.
* Riboflavin <=> FMN. FMN + H2O <=> Riboflavin + Orthophosphate (R00548, EC 3.1.3.2). Catalysed by acid phosphatase (class A): P0Y56_03895.
* Thiamin diphosphate <=> Thiamin triphosphate. Thiamin diphosphate + ADP <=> Thiamin triphosphate + AMP (R11319, EC 2.7.4.3). Catalysed by adenylate kinase: P0Y56_03740.
* Inositol 1-phosphate <=> myo-Inositol. Inositol 1-phosphate + H2O <=> myo-Inositol + Orthophosphate (R01185, EC 3.1.3.25). Catalysed by myo-inositol-1(or 4)-monophosphatase: P0Y56_02465, P0Y56_11010.
* Triacylated phosphatidyl-myo-inositol dimannoside <=> Triacylated phosphatidyl-myo-inositol trimannoside. GDP-D-mannose + Triacylated phosphatidyl-myo-inositol dimannoside <=> GDP + Triacylated phosphatidyl-myo-inositol trimannoside (R11994, EC 2.4.1.-). Catalysed by alpha-1,6-mannosyltransferase: P0Y56_07125.
* Menaquinone <=> Menaquinol. Menaquinone + H+ + NADH <=> Menaquinol + NAD+ (R02964, EC 1.6.5.2). Catalysed by NAD(P)H dehydrogenase (quinone): P0Y56_08300, P0Y56_13030.
* 4-Hydroxybenzaldehyde <=> 4-Cresol. 4-Cresol + 4 Oxidized azurin + H2O <=> 4-Hydroxybenzaldehyde + 4 Reduced azurin + 4 H+ (R02675, EC 1.17.9.1). Catalysed by 4-cresol dehydrogenase (hydroxylating) flavoprotein subunit: P0Y56_13005.
* 3,4-Dihydroxybenzoate <=> 4-Carboxy-2-hydroxymuconate semialdehyde. 3,4-Dihydroxybenzoate + Oxygen <=> 4-Carboxy-2-hydroxymuconate semialdehyde (R01632, EC 1.13.11.8). Catalysed by protocatechuate 4,5-dioxygenase, alpha chain: ligA (P0Y56_05475), P0Y56_05930, ligA (P0Y56_12115); protocatechuate 4,5-dioxygenase, beta chain: P0Y56_05480, P0Y56_05925, P0Y56_12110.
* 4-Hydroxybenzoate <=> 3,4-Dihydroxybenzoate. 4-Hydroxybenzoate + Oxygen + NADPH + H+ <=> 3,4-Dihydroxybenzoate + NADP+ + H2O (R01298, EC 1.14.13.2). Catalysed by p-hydroxybenzoate 3-monooxygenase: pobA (P0Y56_16260).
* 2-Polyprenyl-6-methoxyphenol <=> 2-Polyprenyl-6-methoxy-1,4-benzoquinone. 2-Polyprenyl-6-methoxyphenol + Oxygen <=> 2-Polyprenyl-6-methoxy-1,4-benzoquinone + H2O (R08773, EC 1.14.13.-). Catalysed by 2-octaprenyl-6-methoxyphenol hydroxylase: P0Y56_05370.
* 2-Polyprenyl-6-methoxy-1,4-benzoquinone <=> 2-Polyprenyl-3-methyl-6-methoxy-1,4-benzoquinone. 2-Polyprenyl-6-methoxy-1,4-benzoquinone + S-Adenosyl-L-methionine <=> 2-Polyprenyl-3-methyl-6-methoxy-1,4-benzoquinone + S-Adenosyl-L-homocysteine (R08774). Catalysed by demethylmenaquinone methyltransferase / 2-methoxy-6-polyprenyl-1,4-benzoquinol methylase: P0Y56_08225.
* 2-Polyprenyl-3-methyl-6-methoxy-1,4-benzoquinone <=> 2-Polyprenyl-3-methyl-5-hydroxy-6-methoxy-1,4-benzoquinone. 2-Polyprenyl-3-methyl-6-methoxy-1,4-benzoquinone + Reduced acceptor + Oxygen <=> 2-Polyprenyl-3-methyl-5-hydroxy-6-methoxy-1,4-benzoquinone + Acceptor + H2O (R08775, EC 1.14.13.-). Catalysed by 3-demethoxyubiquinol 3-hydroxylase: P0Y56_10895.
* Links Ubiquinol and Ubiquinone. 2 Ubiquinol + Oxygen + 4 H+ <=> 2 Ubiquinone + 2 H2O + 4 H+ (R11325, EC 7.1.1.7). Catalysed by cytochrome bd ubiquinol oxidase subunit I: P0Y56_06145; cytochrome bd ubiquinol oxidase subunit II: cydB (P0Y56_06140).
* Links Ubiquinol and Ubiquinone. 2 Ubiquinol + Oxygen + 8 H+ <=> 2 Ubiquinone + 2 H2O + 8 H+ (R11335, EC 7.1.1.3). Catalysed by cytochrome o ubiquinol oxidase subunit II: cyoA (P0Y56_15715); cytochrome o ubiquinol oxidase subunit I: cyoB (P0Y56_15710).
* meso-2,6-Diaminoheptanedioate <=> UDP-N-acetylmuramoyl-L-alanyl-gamma-D-glutamyl-meso-2,6-diaminopimelate. ATP + UDP-N-acetylmuramoyl-L-alanyl-D-glutamate + meso-2,6-Diaminoheptanedioate <=> ADP + Orthophosphate + UDP-N-acetylmuramoyl-L-alanyl-gamma-D-glutamyl-meso-2,6-diaminopimelate (R02788, EC 6.3.2.13). Catalysed by UDP-N-acetylmuramoyl-L-alanyl-D-glutamate--2,6-diaminopimelate ligase: P0Y56_06995.
* UDP-N-acetylmuramoyl-L-alanyl-gamma-D-glutamyl-meso-2,6-diaminopimelate <=> UDP-N-acetylmuramoyl-L-alanyl-D-glutamyl-6-carboxy-L-lysyl-D-alanyl-D-alanine. ATP + UDP-N-acetylmuramoyl-L-alanyl-gamma-D-glutamyl-meso-2,6-diaminopimelate + D-Alanyl-D-alanine <=> ADP + Orthophosphate + UDP-N-acetylmuramoyl-L-alanyl-D-glutamyl-6-carboxy-L-lysyl-D-alanyl-D-alanine (R04617, EC 6.3.2.10). Catalysed by UDP-N-acetylmuramoyl-tripeptide--D-alanyl-D-alanine ligase: P0Y56_06990.
* UDP-N-acetylmuramoyl-L-alanyl-D-glutamyl-6-carboxy-L-lysyl-D-alanyl-D-alanine <=> Undecaprenyl-diphospho-N-acetylmuramoyl-L-alanyl-D-glutamyl-meso-2,6-diaminopimeloyl-D-alanyl-D-alanine. UDP-N-acetylmuramoyl-L-alanyl-D-glutamyl-6-carboxy-L-lysyl-D-alanyl-D-alanine + di-trans,poly-cis-Undecaprenyl phosphate <=> UMP + Undecaprenyl-diphospho-N-acetylmuramoyl-L-alanyl-D-glutamyl-meso-2,6-diaminopimeloyl-D-alanyl-D-alanine (R05630, EC 2.7.8.13). Catalysed by phospho-N-acetylmuramoyl-pentapeptide-transferase: mraY (P0Y56_06985).
* Undecaprenyl-diphospho-N-acetylmuramoyl-L-alanyl-D-glutamyl-meso-2,6-diaminopimeloyl-D-alanyl-D-alanine <=> Undecaprenyl-diphospho-N-acetylmuramoyl-(N-acetylglucosamine)-L-alanyl-D-glutamyl-meso-2,6-diaminopimeloyl-D-alanyl-D-alanine. Undecaprenyl-diphospho-N-acetylmuramoyl-L-alanyl-D-glutamyl-meso-2,6-diaminopimeloyl-D-alanyl-D-alanine + UDP-N-acetyl-alpha-D-glucosamine <=> Undecaprenyl-diphospho-N-acetylmuramoyl-(N-acetylglucosamine)-L-alanyl-D-glutamyl-meso-2,6-diaminopimeloyl-D-alanyl-D-alanine + UDP (R05032, EC 2.4.1.227). Catalysed by UDP-N-acetylglucosamine--N-acetylmuramyl-(pentapeptide) pyrophosphoryl-undecaprenol N-acetylglucosamine transferase: murG (P0Y56_06970).
* UDP-glucose <=> D-Glucose 1-phosphate. UDP-glucose + H2O <=> UMP + D-Glucose 1-phosphate (R00287, EC 3.6.1.9). Catalysed by nucleoside triphosphate diphosphatase: mazG.
* UDP-glucose <=> alpha,alpha'-Trehalose 6-phosphate. UDP-glucose + alpha-D-Glucose 6-phosphate <=> UDP + alpha,alpha'-Trehalose 6-phosphate (R02737, EC 2.4.1.15). Catalysed by trehalose 6-phosphate synthase: P0Y56_00440.
* alpha,alpha'-Trehalose 6-phosphate <=> alpha,alpha-Trehalose. alpha,alpha'-Trehalose 6-phosphate + H2O <=> alpha,alpha-Trehalose + Orthophosphate (R02778, EC 3.1.3.12). Catalysed by trehalose 6-phosphate phosphatase: otsB (P0Y56_00430).
* Cellobiose <=> D-Glucose. Cellobiose + H2O <=> 2 D-Glucose (R00306, EC 3.2.1.21). Catalysed by beta-glucosidase: P0Y56_02315, P0Y56_05905, P0Y56_13425.
* Cellodextrin <=> Cellobiose. Cellodextrin + (n-2) H2O <=> (n-2) D-Glucose + Cellobiose (R02887, EC 3.2.1.21). Catalysed by beta-glucosidase: P0Y56_02315, P0Y56_05905, P0Y56_13425.
* beta-D-Glucoside <=> D-Glucose. beta-D-Glucoside + H2O <=> D-Glucose + ROH (R03527, EC 3.2.1.21). Catalysed by beta-glucosidase: P0Y56_02315, P0Y56_05905, P0Y56_13425.
* D-Glucuronolactone <=> D-Glucarate. D-Glucuronolactone + NAD+ + 2 H2O <=> D-Glucarate + NADH + H+ (R02957, EC 1.2.1.3). Catalysed by aldehyde dehydrogenase (NAD+): P0Y56_05795, P0Y56_13040, P0Y56_13905, P0Y56_15920, P0Y56_16330.
* O-Succinyl-L-homoserine <=> L-Homocysteine. O-Succinyl-L-homoserine + Hydrogen sulfide <=> L-Homocysteine + Succinate (R01288, EC 2.5.1.-). Catalysed by O-succinylhomoserine sulfhydrylase: P0Y56_03955.
* Toluate <=> cis-1,2-Dihydroxy-4-methylcyclohexa-3,5-diene-1-carboxylate. Toluate + Oxygen + NADPH + H+ <=> cis-1,2-Dihydroxy-4-methylcyclohexa-3,5-diene-1-carboxylate + NADP+ (R05291, EC 1.14.12.-). Catalysed by benzoate/toluate 1,2-dioxygenase subunit alpha: P0Y56_15140; benzoate/toluate 1,2-dioxygenase subunit beta: P0Y56_15145.
* Indole-3-acetaldehyde <=> Indole-3-acetate. Indole-3-acetaldehyde + NAD+ + H2O <=> Indole-3-acetate + NADH + H+ (R02678, EC 1.2.1.3). Catalysed by aldehyde dehydrogenase (NAD+): P0Y56_05795, P0Y56_13040, P0Y56_13905, P0Y56_15920, P0Y56_16330.
* (Indol-3-yl)acetamide <=> Indole-3-acetate. (Indol-3-yl)acetamide + H2O <=> Indole-3-acetate + Ammonia (R03096, EC 3.5.1.4). Catalysed by amidase: P0Y56_16220.
* 3-Indoleacetonitrile <=> Indole-3-acetate. 3-Indoleacetonitrile + 2 H2O <=> Indole-3-acetate + Ammonia (R03093, EC 3.5.5.1). Catalysed by nitrilase: P0Y56_06260.
* 3,4-Dihydroxyphenylacetaldehyde <=> 3,4-Dihydroxyphenylacetate. 3,4-Dihydroxyphenylacetaldehyde + NAD+ + H2O <=> 3,4-Dihydroxyphenylacetate + NADH + H+ (R03300, EC 1.2.1.39). Catalysed by phenylacetaldehyde dehydrogenase: P0Y56_12015.
* L-Formylkynurenine <=> Formylanthranilate. L-Formylkynurenine + H2O <=> Formylanthranilate + L-Alanine (R03936, EC 3.7.1.3). Catalysed by kynureninase: kynU.
* Formylanthranilate <=> Anthranilate. Formylanthranilate + H2O <=> Formate + Anthranilate (R00988, EC 3.5.1.9). Catalysed by arylformamidase: kynB.
* Anthranilate <=> L-Kynurenine. L-Kynurenine + H2O <=> Anthranilate + L-Alanine (R00987, EC 3.7.1.3). Catalysed by kynureninase: kynU.
* 3-Hydroxyanthranilate <=> Cinnavalininate. 2 3-Hydroxyanthranilate + 4 Oxygen <=> Cinnavalininate + 2 Superoxide + 2 Hydrogen peroxide + 2 H+ (R02670, EC 1.11.1.21, 1.11.1.6). Catalysed by catalase: P0Y56_15085; catalase-peroxidase: katG.
* Nicotinate D-ribonucleotide <=> Deamino-NAD+. Deamino-NAD+ + H2O <=> AMP + Nicotinate D-ribonucleotide (R03004, EC 3.6.1.22, 3.6.1.9). Catalysed by NAD+ diphosphatase: nudC (P0Y56_04220); nucleoside triphosphate diphosphatase: mazG.
* Nicotinate D-ribonucleotide <=> Nicotinate D-ribonucleoside. Nicotinate D-ribonucleotide + H2O <=> Nicotinate D-ribonucleoside + Orthophosphate (R03346, EC 3.1.3.5). Catalysed by 5'-nucleotidase: P0Y56_09310; 5'/3'-nucleotidase: surE.
* NAD+ <=> NADP+. ATP + NAD+ <=> ADP + NADP+ (R00104, EC 2.7.1.23). Catalysed by NAD+ kinase: P0Y56_00800.
* NAD+ <=> Nicotinamide. NAD+ + Histone N6-acetyl-L-lysine + H2O <=> Nicotinamide + Histone-L-lysine + O-Acetyl-ADP-ribose + H+ (R10633, EC 2.3.1.286). Catalysed by NAD-dependent protein deacetylase/lipoamidase: P0Y56_08270.
* NAD+ <=> Nicotinamide. NAD+ + Protein N6-acetyl-L-lysine + H2O <=> Nicotinamide + Protein lysine + O-Acetyl-ADP-ribose + H+ (R10634, EC 2.3.1.286). Catalysed by NAD-dependent protein deacetylase/lipoamidase: P0Y56_08270.
* NAD+ <=> NADP+. NADPH + NAD+ + H+ <=> NADP+ + NADH + H+ (R13176, EC 7.1.1.1). Catalysed by proton-translocating NAD(P)+ transhydrogenase subunit alpha: P0Y56_04845, P0Y56_04860; proton-translocating NAD(P)+ transhydrogenase subunit beta: P0Y56_04840.
* dGDP <=> dGTP. dGTP + Pyruvate <=> dGDP + Phosphoenolpyruvate (R01858, EC 2.7.1.40). Catalysed by pyruvate kinase: pyk.
* dGDP <=> dGMP. ATP + dGMP <=> ADP + dGDP (R02090, EC 2.7.4.8). Catalysed by guanylate kinase: gmk.
* dCDP <=> dCMP. ATP + dCMP <=> ADP + dCDP (R01665, EC 2.7.4.25). Catalysed by CMP/dCMP kinase: P0Y56_03125.
* 4-Methyl-2-oxopentanoate <=> L-Leucine. L-Leucine + H2O + NAD+ <=> 4-Methyl-2-oxopentanoate + Ammonia + NADH + H+ (R01088, EC 1.4.1.9). Catalysed by leucine dehydrogenase: P0Y56_08795.
* GDP-mannose <=> GDP-D-mannuronate. GDP-mannose + H2O + 2 NAD+ <=> GDP-D-mannuronate + 2 NADH + 2 H+ (R00880, EC 1.1.1.132). Catalysed by GDP-mannose 6-dehydrogenase: P0Y56_12580.
* L-Alanine <=> Pyruvate. L-Alanine + NAD+ + H2O <=> Pyruvate + Ammonia + NADH + H+ (R00396, EC 1.4.1.1). Catalysed by alanine dehydrogenase: ald (P0Y56_06235), ald (P0Y56_08645).
* L-Alanine <=> D-Alanine (R00401, EC 5.1.1.1). Catalysed by alanine racemase: alr (P0Y56_01670).
* (1R,6S)-1,6-Dihydroxycyclohexa-2,4-diene-1-carboxylate <=> Benzoate. Benzoate + NADPH + H+ + Oxygen <=> (1R,6S)-1,6-Dihydroxycyclohexa-2,4-diene-1-carboxylate + NADP+ (R05622, EC 1.14.12.10). Catalysed by benzoate/toluate 1,2-dioxygenase subunit alpha: P0Y56_15140; benzoate/toluate 1,2-dioxygenase subunit beta: P0Y56_15145.
* Formate <=> CO2. Formate + NAD+ <=> H+ + CO2 + NADH (R00519, EC 1.17.1.9). Catalysed by formate dehydrogenase major subunit: fdhF (P0Y56_08395); formate dehydrogenase iron-sulfur subunit: P0Y56_08385; formate dehydrogenase subunit delta: P0Y56_08400; formate dehydrogenase subunit gamma: P0Y56_08380.
* 4-Guanidinobutanamide <=> 4-Guanidinobutanoate. 4-Guanidinobutanamide + H2O <=> 4-Guanidinobutanoate + Ammonia (R03180, EC 3.5.1.4). Catalysed by amidase: P0Y56_16220.
* L-Arginine <=> D-Arginine (R00567, EC 5.1.1.10). Catalysed by amino-acid racemase: P0Y56_04835.
* Indole <=> L-Tryptophan. L-Serine + Indole <=> L-Tryptophan + H2O (R00674, EC 4.2.1.20). Catalysed by tryptophan synthase alpha chain: trpA; tryptophan synthase beta chain: trpB.
* 3-Dehydroshikimate <=> Shikimate. Shikimate + PQQ <=> 3-Dehydroshikimate + PQQH2 (R02415, EC 1.1.5.8). Catalysed by quinate dehydrogenase (quinone): P0Y56_07660, P0Y56_07685, P0Y56_15125.
* Pyridoxal phosphate <=> Pyridoxamine phosphate. Pyridoxamine phosphate + H2O + Oxygen <=> Pyridoxal phosphate + Ammonia + Hydrogen peroxide (R00277, EC 1.4.3.5). Catalysed by pyridoxamine 5'-phosphate oxidase: pdxH.
* D-Gluconic acid <=> D-Glucono-1,5-lactone. D-Glucono-1,5-lactone + H2O <=> D-Gluconic acid (R01519, EC 3.1.1.17). Catalysed by gluconolactonase: P0Y56_04750, P0Y56_15100, P0Y56_15110.
* D-Glucono-1,5-lactone <=> D-Glucose. D-Glucose + Ubiquinone <=> D-Glucono-1,5-lactone + Ubiquinol (R06620, EC 1.1.5.2). Catalysed by quinoprotein glucose dehydrogenase: P0Y56_07645, P0Y56_16490.
* Thymidine <=> dTMP. ATP + Thymidine <=> ADP + dTMP (R01567, EC 2.7.1.21). Catalysed by thymidine kinase: P0Y56_14465.
* dTTP <=> dTMP. dTTP + H2O <=> dTMP + Diphosphate (R11323, EC 3.6.1.9, 3.6.1.-). Catalysed by nucleoside triphosphate diphosphatase: mazG; nucleoside triphosphate pyrophosphatase: P0Y56_05285, P0Y56_10625.
* Thymidine <=> dTMP. dTMP + H2O <=> Thymidine + Orthophosphate (R01569, EC 3.1.3.5). Catalysed by 5'-nucleotidase: P0Y56_09310; 5'/3'-nucleotidase: surE.
* 3-Oxopimeloyl-CoA <=> Glutaryl-CoA. 3-Oxopimeloyl-CoA + CoA <=> Glutaryl-CoA + Acetyl-CoA (R05586, EC 2.3.1.16). Catalysed by acetyl-CoA acyltransferase: P0Y56_09730.
* Biotin <=> Biotinyl-5'-AMP. ATP + Biotin <=> Diphosphate + Biotinyl-5'-AMP (R01074, EC 6.3.4.15). Catalysed by BirA family transcriptional regulator, biotin operon repressor / biotin---[acetyl-CoA-carboxylase] ligase: P0Y56_01235.
* Biotinyl-5'-AMP <=> Holo-[carboxylase]. Biotinyl-5'-AMP + Apo-[carboxylase] <=> AMP + Holo-[carboxylase] (R05145, EC 6.3.4.15). Catalysed by BirA family transcriptional regulator, biotin operon repressor / biotin---[acetyl-CoA-carboxylase] ligase: P0Y56_01235.
* Urea <=> Urea-1-carboxylate. ATP + Urea + HCO3- <=> ADP + Orthophosphate + Urea-1-carboxylate (R00774, EC 6.3.4.6). Catalysed by urea/guanidine carboxylase: uca (P0Y56_16350).
* Urea-1-carboxylate <=> CO2. Urea-1-carboxylate + H2O <=> 2 CO2 + 2 Ammonia (R00005, EC 3.5.1.54). Catalysed by allophanate hydrolase: atzF (P0Y56_16345).
* HCO3- <=> CO2. HCO3- + H+ <=> CO2 + H2O (R10092, EC 4.2.1.1). Catalysed by carbonic anhydrase: P0Y56_01480, P0Y56_05960.
* Tetrahydrobiopterin <=> 4a-Hydroxytetrahydrobiopterin. L-Phenylalanine + Tetrahydrobiopterin + Oxygen <=> L-Tyrosine + 4a-Hydroxytetrahydrobiopterin (R07211, EC 1.14.16.1). Catalysed by phenylalanine-4-hydroxylase: phhA.
* 4a-Hydroxytetrahydrobiopterin <=> Dihydrobiopterin. 4a-Hydroxytetrahydrobiopterin <=> Dihydrobiopterin + H2O (R04734, EC 4.2.1.96). Catalysed by 4a-hydroxytetrahydrobiopterin dehydratase: P0Y56_06290, P0Y56_07065.
* Tetrahydrobiopterin <=> 7,8-Dihydrobiopterin. Tetrahydrobiopterin + NADP+ <=> 7,8-Dihydrobiopterin + NADPH + H+ (R11765, EC 1.5.1.3). Catalysed by dihydrofolate reductase: P0Y56_11050.
* Naringenin <=> Naringenin 7-O-beta-D-glucoside. Naringenin 7-O-beta-D-glucoside + H2O <=> Naringenin + beta-D-Glucose (R13081, EC 3.2.1.21). Catalysed by beta-glucosidase: P0Y56_02315, P0Y56_05905, P0Y56_13425.
* (S)-4-Hydroxymandelonitrile <=> Dhurrin. Dhurrin + H2O <=> (S)-4-Hydroxymandelonitrile + beta-D-Glucose (R10035, EC 3.2.1.21). Catalysed by beta-glucosidase: P0Y56_02315, P0Y56_05905, P0Y56_13425.
* 3-Dehydrosphinganine <=> Oxidized ceramide. 3-Dehydrosphinganine + Acyl-CoA <=> Oxidized ceramide + CoA (R13552, EC 2.3.1.-). Catalysed by bacterial ceramide synthase: P0Y56_07910.
* Reduced FMN <=> Prenylated FMNH2. Dimethylallyl phosphate + Reduced FMN <=> Prenylated FMNH2 + Orthophosphate (R11225, EC 2.5.1.129). Catalysed by flavin prenyltransferase: P0Y56_06190.
* 2-Hydroxy-5-carboxymethylmuconate semialdehyde <=> 5-Carboxymethyl-2-hydroxymuconate. 2-Hydroxy-5-carboxymethylmuconate semialdehyde + NADP+ + H2O <=> 5-Carboxymethyl-2-hydroxymuconate + NADPH + H+ (R04419, EC 1.1.1.312). Catalysed by 2-hydroxy-4-carboxymuconate semialdehyde hemiacetal dehydrogenase: P0Y56_12105.
* S-(Hydroxymethyl)glutathione <=> S-Formylglutathione. S-(Hydroxymethyl)glutathione + NAD+ <=> S-Formylglutathione + NADH + H+ (R06983, EC 1.1.1.284). Catalysed by S-(hydroxymethyl)glutathione dehydrogenase / alcohol dehydrogenase: P0Y56_08365.
* S-Formylglutathione <=> Formate. S-Formylglutathione + H2O <=> Formate + Glutathione (R00527, EC 3.1.2.12). Catalysed by S-formylglutathione hydrolase: fghA (P0Y56_08375).
* Molybdoenzyme molybdenum cofactor <=> Guanylyl molybdenum cofactor. Molybdoenzyme molybdenum cofactor + GTP <=> Guanylyl molybdenum cofactor + Diphosphate (R11581, EC 2.7.7.77). Catalysed by molybdenum cofactor guanylyltransferase: P0Y56_08390.
* Molybdoenzyme molybdenum cofactor <=> Cytidylyl molybdenum cofactor. Molybdoenzyme molybdenum cofactor + CTP <=> Cytidylyl molybdenum cofactor + Diphosphate (R11582, EC 2.7.7.76). Catalysed by molybdenum cofactor cytidylyltransferase: P0Y56_05525.
* Propanoate <=> Propanoyl-CoA. ATP + Propanoate + CoA <=> ADP + Orthophosphate + Propanoyl-CoA (R00920, EC 6.2.1.13). Catalysed by acetate---CoA ligase (ADP-forming): P0Y56_05435.
* Propanoate <=> Propanoyl-CoA. ATP + Propanoate + CoA <=> AMP + Diphosphate + Propanoyl-CoA (R00925, EC 6.2.1.1). Catalysed by acetyl-CoA synthetase: acs.
* myo-Inositol 4-phosphate <=> myo-Inositol. myo-Inositol 4-phosphate + H2O <=> myo-Inositol + Orthophosphate (R01186, EC 3.1.3.25). Catalysed by myo-inositol-1(or 4)-monophosphatase: P0Y56_02465, P0Y56_11010.
* Glycerone <=> Glycerone phosphate. Phosphoenolpyruvate + Glycerone <=> Pyruvate + Glycerone phosphate (R01012, EC 2.7.1.121). Catalysed by phosphoenolpyruvate---glycerone phosphotransferase subunit DhaK: P0Y56_05555; phosphoenolpyruvate---glycerone phosphotransferase subunit DhaL: dhaL (P0Y56_05550).
* Agmatine <=> N-Carbamoylputrescine. Agmatine + H2O <=> N-Carbamoylputrescine + Ammonia (R01416, EC 3.5.3.12). Catalysed by agmatine deiminase: P0Y56_09920.
* N-Carbamoylputrescine <=> Putrescine. N-Carbamoylputrescine + H2O <=> Putrescine + CO2 + Ammonia (R01152, EC 3.5.1.53). Catalysed by N-carbamoylputrescine amidase: aguB (P0Y56_12500).
* 4-Aminobutyraldehyde <=> 4-Aminobutanoate. 4-Aminobutyraldehyde + NADP+ + H2O <=> 4-Aminobutanoate + NADPH + H+ (R01986, EC 1.2.1.3). Catalysed by aldehyde dehydrogenase (NAD+): P0Y56_05795, P0Y56_13040, P0Y56_13905, P0Y56_15920, P0Y56_16330.
* 4-Aminobutyraldehyde <=> 4-Aminobutanoate. 4-Aminobutyraldehyde + NAD+ + H2O <=> 4-Aminobutanoate + NADH + H+ (R02549, EC 1.2.1.3). Catalysed by aldehyde dehydrogenase (NAD+): P0Y56_05795, P0Y56_13040, P0Y56_13905, P0Y56_15920, P0Y56_16330.
* Agmatine <=> N1-[(S)-3-amino-3-carboxypropyl]agmatine. N1-[(S)-3-amino-3-carboxypropyl]agmatine + NADP+ + H2O <=> Agmatine + L-Aspartate 4-semialdehyde + NADPH + H+ (R13291, EC 1.5.1.55). Catalysed by carboxyaminopropylagmatine dehydrogenase: P0Y56_00475.
* N1-[(S)-3-amino-3-carboxypropyl]agmatine <=> N1-(3-Aminopropyl)agmatine. N1-[(S)-3-amino-3-carboxypropyl]agmatine <=> N1-(3-Aminopropyl)agmatine + CO2 (R13284, EC 4.1.1.127). Catalysed by carboxyaminopropylagmatine decarboxylase: P0Y56_00485.
* 5-Hydroxy-N-formylkynurenine <=> 5-Hydroxykynurenine. 5-Hydroxy-N-formylkynurenine + H2O <=> 5-Hydroxykynurenine + Formate (R04911, EC 3.5.1.9). Catalysed by arylformamidase: kynB.
